Arginine and proline metabolism in Streptomyces albus DSM 41398
Subsystem of EMBL GEMs Streptomyces albus DSM 41398, a genome-scale metabolic model of Streptomyces albus DSM 41398. It holds 28 reactions and 41 genes.
The model file names no subsystems; reactions are grouped by the subsystem or pathway that their identifiers have in BiGG, VMH, KEGG or MetaCyc, so a group may be only a fragment of its pathway.

1. Acetylornithine deacetylase, EC 3.5.1.16
   N2-Acetyl-L-ornithine + H2O -> Acetate + Ornithine  (cytosol)
   Genes: WP_040246120.1 or WP_040254921.1

2. Ornithine carbamoyltransferase, EC 2.1.3.3
   Carbamoyl phosphate + Ornithine <-> L-Citrulline + H+ + Phosphate  (cytosol)
   Genes: WP_040246637.1

3. Argininosuccinate synthase, EC 6.3.4.5
   L-Aspartate + ATP + L-Citrulline -> AMP + N(omega)-(L-Arginino)succinate + H+ + Diphosphate  (cytosol)
   Genes: WP_040255030.1

4. Argininosuccinate lyase, EC 4.3.2.1
   N(omega)-(L-Arginino)succinate <-> L-Arginine + Fumarate  (cytosol)
   Genes: WP_040255031.1

5. Ornithine cyclodeaminase, EC 4.3.1.12
   Ornithine -> Ammonium + L-Proline  (cytosol)
   Genes: WP_040252370.1 or WP_040252380.1

6. Proline dehydrogenase, EC 1.5.99.8
   Flavin adenine dinucleotide oxidized + L-Proline -> 1-Pyrroline-5-carboxylate + Flavin adenine dinucleotide reduced + H+  (cytosol)
   Genes: WP_040247929.1 or WP_052482563.1

7. 1-pyrroline-5-carboxylate dehydrogenase, EC 1.5.1.12
   1-Pyrroline-5-carboxylate + 2 H2O + Nicotinamide adenine dinucleotide -> L-Glutamate + H+ + Nicotinamide adenine dinucleotide - reduced  (cytosol)
   Genes: WP_040247927.1 or WP_052482563.1

8. N-acetylglutamate synthase, EC 2.3.1.1
   Acetyl-CoA + L-Glutamate -> N-Acetyl-L-glutamate + Coenzyme A + H+  (cytosol)
   Genes: WP_040249944.1 or WP_040251338.1 or WP_040255018.1

9. Acetylglutamate kinase, EC 2.7.2.8
   N-Acetyl-L-glutamate + ATP -> N-Acetyl-L-glutamyl 5-phosphate + ADP  (cytosol)
   Genes: WP_040255019.1

10. N-acetyl-g-glutamyl-phosphate reductase, EC 1.2.1.38
   N-Acetyl-L-glutamate 5-semialdehyde + Nicotinamide adenine dinucleotide phosphate + Phosphate <-> N-Acetyl-L-glutamyl 5-phosphate + H+ + Nicotinamide adenine dinucleotide phosphate - reduced  (cytosol)
   Genes: WP_040255016.1

11. Acetylornithine transaminase, EC 2.6.1.11
   N2-Acetyl-L-ornithine + 2-Oxoglutarate <-> N-Acetyl-L-glutamate 5-semialdehyde + L-Glutamate  (cytosol)
   Genes: WP_040248752.1 or WP_040249760.1 or WP_040251803.1 or WP_040255020.1 or WP_040255375.1

12. N-acetylornithine deacetylase
   N-Acetyl-L-glutamate 5-semialdehyde + H2O -> Acetate + L-Glutamate 5-semialdehyde  (cytosol)
   Genes: WP_040246120.1 or WP_040254921.1

13. L-glutamate 5-semialdehyde dehydratase (spontaneous)
   L-Glutamate 5-semialdehyde -> 1-Pyrroline-5-carboxylate + H+ + H2O  (cytosol)
   Genes: none (spontaneous)

14. Pyrroline-5-carboxylate reductase, EC 1.5.1.2
   1-Pyrroline-5-carboxylate + 2 H+ + Nicotinamide adenine dinucleotide phosphate - reduced -> Nicotinamide adenine dinucleotide phosphate + L-Proline  (cytosol)
   Genes: WP_040249856.1

15. Pyrroline-5-carboxylate reductase(nadh), EC 1.5.99.8
   1-Pyrroline-5-carboxylate + 2 H+ + Nicotinamide adenine dinucleotide - reduced -> Nicotinamide adenine dinucleotide + L-Proline  (cytosol)
   Genes: WP_040249856.1

16. Glutamate 5-kinase, EC 2.7.2.11
   ATP + L-Glutamate -> ADP + L-Glutamate 5-phosphate  (cytosol)
   Genes: WP_078845492.1

17. Glutamate-5-semialdehyde dehydrogenase, EC 1.2.1.41
   L-Glutamate 5-phosphate + H+ + Nicotinamide adenine dinucleotide phosphate - reduced -> L-Glutamate 5-semialdehyde + Nicotinamide adenine dinucleotide phosphate + Phosphate  (cytosol)
   Genes: WP_040258204.1

18. Glutamate 5 semialdehyde dehydrogenase, EC 1.2.1.41
   L-Glutamate 5-phosphate + H+ + Nicotinamide adenine dinucleotide - reduced -> L-Glutamate 5-semialdehyde + Nicotinamide adenine dinucleotide + Phosphate  (cytosol)
   Genes: WP_040258204.1

19. Ornithine transaminase, EC 2.6.1.13
   2-Oxoglutarate + Ornithine -> L-Glutamate + L-Glutamate 5-semialdehyde  (cytosol)
   Genes: WP_040246059.1 or WP_040248752.1 or WP_040253194.1

20. Agmatinase, EC 3.5.3.11
   Agmatine + H2O -> Putrescine + Urea  (cytosol)
   Genes: WP_040256491.1 or WP_078845337.1

21. Putrescine Transaminase, EC 2.6.1.82
   2-Oxoglutarate + Putrescine -> 4-Aminobutanal + L-Glutamate  (cytosol)
   Genes: WP_040253194.1

22. Aminobutyraldehyde dehydrogenase, EC 1.2.1.3
   4-Aminobutanal + H2O + Nicotinamide adenine dinucleotide -> 4-Aminobutanoate + 2 H+ + Nicotinamide adenine dinucleotide - reduced  (cytosol)
   Genes: WP_040246621.1 or WP_040250031.1 or WP_040253050.1 or WP_078844689.1

23. 4-aminobutyrate transaminase, EC 2.6.1.19
   4-Aminobutanoate + 2-Oxoglutarate -> L-Glutamate + Succinic semialdehyde  (cytosol)
   Genes: WP_040247680.1 or WP_040248752.1 or WP_040250340.1

24. Gamma-hydroxybutyrate dehydrogenase (NADH), EC 1.1.1.61
   H+ + Nicotinamide adenine dinucleotide - reduced + Succinic semialdehyde <-> Gamma-hydroxybutyrate + Nicotinamide adenine dinucleotide  (cytosol)

25. Succinate-semialdehyde dehydrogenase (NAD), EC 1.2.1.24
   H2O + Nicotinamide adenine dinucleotide + Succinic semialdehyde -> 2 H+ + Nicotinamide adenine dinucleotide - reduced + Succinate  (cytosol)
   Genes: WP_040256432.1 or WP_063778589.1 or (WP_040246347.1 and WP_040255713.1)

26. Succinate-semialdehyde dehydrogenase (NADP), EC 1.2.1.79
   H2O + Nicotinamide adenine dinucleotide phosphate + Succinic semialdehyde -> 2 H+ + Nicotinamide adenine dinucleotide phosphate - reduced + Succinate  (cytosol)
   Genes: WP_040246347.1 or WP_040254883.1 or WP_040255713.1 or WP_040256432.1 or WP_063778589.1 or (WP_040246347.1 and WP_040255713.1)

27. Aminopeptidase (pro-gly)
   H2O + L-Prolinylglycine -> Glycine + L-Proline  (cytosol)
   Genes: WP_040254248.1

28. Carbamoyl-phosphate synthase (glutamine-hydrolysing), EC 6.3.5.5
   2 ATP + L-Glutamine + H2O + Bicarbonate -> 2 ADP + Carbamoyl phosphate + L-Glutamate + 2 H+ + Phosphate  (cytosol)
   Genes: WP_040255104.1 or WP_040255106.1

Genes: WP_040247680.1, WP_040248752.1, WP_040250340.1, WP_040246621.1, WP_040250031.1, WP_040253050.1, WP_078844689.1, WP_040255019.1, WP_040249944.1, WP_040251338.1, WP_040255018.1, WP_040246120.1, WP_040254921.1, WP_040249760.1, WP_040251803.1, WP_040255020.1, WP_040255375.1, WP_040256491.1, WP_078845337.1, WP_040255016.1, WP_040254248.1, WP_040255031.1, WP_040255030.1, WP_040255104.1, WP_040255106.1, WP_040258204.1, WP_078845492.1, WP_040246637.1, WP_040252370.1, WP_040252380.1, WP_040246059.1, WP_040253194.1, WP_040247927.1, WP_052482563.1, WP_040249856.1, WP_040247929.1, WP_040256432.1, WP_063778589.1, WP_040246347.1, WP_040255713.1, WP_040254883.1